547043.6.PATRIC.KEGGprot.bhi (csbl/cdifficile_diet_interactions), a genome-scale metabolic model of an organism or community that the file does not name: subsystems with one or two reactions
The model file names no subsystems; reactions are grouped by the subsystem or pathway that their identifiers have in BiGG, VMH, KEGG or MetaCyc, so a group may be only a fragment of its pathway.
The model names genes by KEGG entries, such as bpsc:BBPC_0568. These are probably homologs, not this organism's own genes.

Chloroalkane and chloroalkene degradation
- NAD + cis-3-Chloro-2-propene-1-ol <-> NADH + cis-3-Chloroallyl aldehyde + H+ in the cytosol. cis-3-Chloro-2-propene-1-ol:NAD+ oxidoreductase (EC 1.1.1.1), encoded by bpsc:BBPC_0568 or bde:BDP_1109 or bpsc:BBPC_0335.

Naphthalene degradation
- (2-Naphthyl)methanol + NAD <-> 2-Naphthaldehyde + NADH + H+ in the cytosol. Alcohol:Nad+ Oxidoreductase (EC 1.1.1.1), encoded by bpsc:BBPC_0568 or bde:BDP_1109 or bpsc:BBPC_0335.
- 1-Naphthalenemethanol + NAD <-> 1-Naphthaldehyde + NADH + H+ in the cytosol. 1-Hydroxymethylnaphthalene:Nad+ Oxidoreductase (EC 1.1.1.1), encoded by bpsc:BBPC_0568 or bde:BDP_1109 or bpsc:BBPC_0335.

Phenylpropanoid biosynthesis
- 5-Hydroxyferuloyl-CoA + S-Adenosyl-L-methionine <-> Sinapoyl-CoA + S-Adenosyl-homocysteine + H+ in the cytosol. S-Adenosyl-L-Methionine:Caffeoyl-Coa 3-O-Methyltransferase (EC 2.1.1.104), encoded by vin:AKJ08_1818 or pmar:B0X71_03695.
- beta-D-Glucosyl-2-coumarinate + H2O <-> 2-Coumarinate + beta-D-Glucose in the cytosol. Beta-D-Glucosyl-2-Coumarinate Glucohydrolase (EC 3.2.1.21), encoded by noa:BKM31_32915 or bpsc:BBPC_1376 or mfol:DXT68_14260 or bpsc:BBPC_1818 or blf:BLIF_1964 or bpsc:BBPC_1372 or bpsc:BBPC_1761 or now:GBF35_11770.

Styrene degradation
- Acrylamide + H2O -> Acrylate + NH3 in the cytosol. Acrylamidase (EC 3.5.1.4), encoded by bti:BTG_06750 or lagg:B0E33_10030.

C5-Branched dibasic acid metabolism
- Succinyl-CoA + S-Citramalate <-> L-Citramalyl-CoA + Succinate in the cytosol. Succinyl-CoA:citramalate CoA-transferase (EC 2.8.3.7), encoded by goq:ACH46_00580.
- Itaconate + Succinyl-CoA <-> Itaconyl-CoA + Succinate in the cytosol. Succinyl-CoA:citramalate CoA-transferase (EC 2.8.3.20, 2.8.3.7), encoded by goq:ACH46_00580.

Lipoic acid metabolism
- (R)-Lipoic acid + ATP -> PPi + Lipoyl-AMP in the cytosol. ATP:lipoate adenylyltransferase (EC 2.7.7.63), encoded by bpsc:BBPC_1467.
- Lipoyl-AMP + Apoprotein <-> Protein N6-(lipoyl)lysine + AMP + 2 H+ in the cytosol. rxn07585 (EC 2.7.7.63), encoded by bpsc:BBPC_1467.

Benzoate degradation
- 4-Carboxymuconolactone + H+ -> CO2 + 3-oxoadipate-enol-lactone in the cytosol. 4-Carboxymuconolactone carboxy-lyase (EC 4.1.1.44), encoded by bpsc:BBPC_0912 or sij:SCIP_0574.
- 3-oxoadipate-enol-lactone + H2O <-> 3-Oxoadipate + H+ in the cytosol. 4-Carboxymethylbut-3-en-4-olide enol-lactonohydrolase (EC 3.1.1.24), encoded by gph:GEMMAAP_15315.

Butirosin and neomycin biosynthesis
- FMNH2 + NAD <-> FMN + NADH + H+ in the cytosol. FMNH2:NAD+ oxidoreductase (EC 1.5.1.-, 1.5.1.29, 1.5.1.39), encoded by bsr:I33_0443 or str:Sterm_0690 or bgm:CAL15_22185.
- NADPH + FMN + H+ <-> NADP + FMNH2 in the cytosol. FMN reductase (EC 1.5.1.-, 1.5.1.29, 1.5.1.38), encoded by bsr:I33_0443 or bpsc:BBPC_1740 or str:Sterm_0690 or bgm:CAL15_22185.

trehalose degradation I (low osmolarity)
- H2O + Trehalose 6-phosphate <-> beta-D-Glucose + beta-D-Glucose 6-phosphate in the cytosol. R06113 (EC 3.2.1.122, 3.2.1.93), encoded by elp:P12B_c3817.

Glycosphingolipid biosynthesis - ganglio series
- GM2 + H2O <-> N-Acetyl-beta-D-galactosamine + GM3 in the cytosol. N-Acetyl-D-galactosaminyl-(N-acetylneuraminyl)-D-galactosyl-D- glucosylceramide N-acetylhexosaminohydrolase (EC 3.2.1.52), encoded by acel:acsn021_26320 or vig:BKP57_05100.

Cyanoamino acid metabolism
- H2O + (R)-Prunasin <-> Mandelonitrile + ALPHA-D-GLUCOSE in the cytosol. (R)-Prunasin beta-D-glucohydrolase (EC 3.2.1.118), encoded by noa:BKM31_32915 or bpsc:BBPC_1376 or mfol:DXT68_14260 or bpsc:BBPC_1818 or blf:BLIF_1964 or bpsc:BBPC_1372 or bpsc:BBPC_1761 or now:GBF35_11770.
- (R)-Prunasin + ALPHA-D-GLUCOSE <-> (R)-Amygdalin + H2O in the cytosol. amygdalin beta-glucosidase (EC 3.2.1.117), encoded by noa:BKM31_32915 or bpsc:BBPC_1376 or mfol:DXT68_14260 or bpsc:BBPC_1818 or blf:BLIF_1964 or bpsc:BBPC_1372 or bpsc:BBPC_1761 or now:GBF35_11770.

Nitrogen metabolism
- Carbamate + ATP <-> ADP + Carbamoylphosphate in the cytosol. ATP:carbamate phosphotransferase (EC 2.7.2.2), encoded by haxi:HAALTHF_04080n or bpsc:BBPC_0589 or bpsc:BBPC_0588.

Lipopolysaccharide biosynthesis
- UDP-2,3-bis(3-hydroxytetradecanoyl)glucosamine + Lipid X <-> Lipid A disaccharide + UDP in the cytosol. Udp-2,3-Bis(3-Hydroxytetradecanoyl)Glucosamine:2,3-Bis-(3-Hydroxytetradecanoyl)-Alpha-D-Glucosaminyl-1-Phosphate 2,3-Bis(3-Hydroxytetradecanoyl)-Glucosaminyltransferase (EC 2.4.1.182), encoded by bacc:BRDCF_p905.

base-degraded thiamine salvage
- NH3 + Toxopyrimidine -> (4-amino-2-methylpyrimidin-5-yl)methanaminium + H2O + H+ in the cytosol. 4-amino-5-aminomethyl-2-methylpyrimidine aminohydrolase (EC 3.5.99.2), encoded by bpsc:BBPC_1696 or bpsc:BBPC_1072.

D-Alanine metabolism
- L-Alanine <-> D-Alanine in the cytosol. ALAR (EC 5.1.1.1), encoded by bpsc:BBPC_0536 or rrs:RoseRS_2559.
- ATP + 2 D-Alanine -> ADP + Phosphate + H+ + Ala-Ala in the cytosol. ALAALAr (EC 6.3.2.4), encoded by bpsc:BBPC_0195.

glycerol degradation V
- Glycerone + Phosphoenolpyruvate -> Pyruvate + Glycerone-phosphate in the cytosol. Phosphoenolpyruvate:glycerone phosphotransferase (EC 2.7.1.121), encoded by soo:FBF35_06170.

Biosynthesis of type II polyketide products
- Plicamycin -> 4'-keto-mithramycin + 2 H+ in the cytosol. R09354, encoded by ag:CAK50787.

molybdenum cofactor biosynthesis
- Molybdopterin + ATP <-> 5'-O-{[({[(5aR,8R,9aR)-2-amino-4-oxo-6-sulfanyl-7-sulfido-3,5,5a,8,9a,10-hexahydro-4H-pyrano[3,2-g]pteridin-8-yl]methoxy}phosphinato)oxy]phosphinato}adenosine + PPi in the cytosol. ATP:molybdopterin adenylyltransferase (EC 2.7.7.75), encoded by bbay:A4V04_07180 or rpne:NCTC8284_03738.
- Molybdate + H+ + 5'-O-{[({[(5aR,8R,9aR)-2-amino-4-oxo-6-sulfanyl-7-sulfido-3,5,5a,8,9a,10-hexahydro-4H-pyrano[3,2-g]pteridin-8-yl]methoxy}phosphinato)oxy]phosphinato}adenosine <-> Mo-molybdopterin + H2O + AMP in the cytosol. Adenylyl-Molybdopterin:Molybdate Molybdate Transferase (Amp-Forming) (EC 2.10.1.1), encoded by iva:Isova_2221 or aai:AARI_04680.

Rapoport-Luebering glycolytic shunt
- DPG + H2O <-> 2-Phospho-D-glycerate + Phosphate in the cytosol. Mipp1 (EC 3.1.3.80), encoded by fmo:C4N19_07540.

Aminoacyl-tRNA biosynthesis
- Glu-tRNA(Gln) + H2O + ATP + L-Glutamine <-> Gln-tRNA(Gln) + ADP + Phosphate + L-Glutamate + H+ in the cytosol. Glu-Trna(Gln):L-Glutamine Amido-Ligase(Adp-Forming) (EC 6.3.5.7), encoded by bka:AH68_09115 or bpsc:BBPC_1607 or bpsc:BBPC_1608.
- Asn-tRNA(Asn) + ADP + Phosphate + L-Glutamate + 2 H+ <-> Asp-tRNA(Asn) + H2O + ATP + L-Glutamine in the cytosol. Asp-tRNA(Asn):L-glutamine amido-ligase (ADP-forming) (EC 6.3.5.6), encoded by bka:AH68_09115 or bpsc:BBPC_1607 or bpsc:BBPC_1608.

Biotin metabolism
- BIOT + ATP -> Biotinyl-5-AMP + PPi in the cytosol. Biotin:CoA ligase (AMP-forming) (EC 6.2.1.11, 6.3.4.10, 6.3.4.11), encoded by bpsc:BBPC_0264.
- Apo-[carboxylase] + Biotinyl-5-AMP <-> AMP + 2 H+ + Holo-[carboxylase] in the cytosol. Biotinyl-5'-AMP:apo-[carboxylase] ligase (AMP-forming) (EC 6.3.4.10, 6.3.4.11, 6.3.4.15), encoded by bpsc:BBPC_0264.

lactose degradation II
- 3-Ketolactose + H2O <-> 3-Keto-beta-D-galactose + beta-D-Glucose in the cytosol. 3-Ketolactose Hydrolase (EC 3.2.1.23), encoded by bpsc:BBPC_1743 or bpsc:BBPC_1695 or lrs:PX52LOC_03356 or bpsc:BBPC_1768 or pmw:B2K_29645 or tsc:TSC_c19250.

Taurine and hypotaurine metabolism
- ATP + Acetate <-> ADP + Acetylphosphate in the cytosol. Acetate Kinase (Ec:2.7.2.1) (EC 2.7.2.15), encoded by bpsc:BBPC_0786.
- Phosphate + Acetyl-CoA <-> CoA + Acetylphosphate in the cytosol. Acetyl-Coa:Phosphate Acetyltransferase (EC 2.3.1.8), encoded by bpsc:BBPC_0785.

N-Glycan biosynthesis
- GDP-mannose + Dolichyl phosphate + H+ <-> Dolichyl phosphate D-mannose + GDP in the cytosol. GDPmannose:dolichyl-phosphate O-beta-D-mannosyltransferase (EC 2.4.1.83), encoded by dti:Desti_4859.

Metabolism of xenobiotics by cytochrome P450
- Chloral hydrate + NADH + H+ <-> Trichloroethanol + H2O + NAD in the cytosol. Trichloroethanol:NAD+ oxidoreductase (EC 1.1.1.1), encoded by bde:BDP_1109.
- 1,2-Dihydronaphthalene-1,2-diol + NADP -> 1,2-Naphthalenediol + NADPH + H+ in the cytosol. 1,2-Dihydronaphthalene-1,2-diol dehydrogenase (EC 1.3.1.20), encoded by pkb:B4V02_20495.

Retinol metabolism
- Retinol + NAD <-> Retinal + NADH + H+ in the cytosol. Retinol Dehydrogenase (EC 1.1.1.1, 1.1.1.105), encoded by bde:BDP_1109.

Methane metabolism
- Glycerone-phosphate + Glyceraldehyde3-phosphate <-> D-fructose-1,6-bisphosphate in the cytosol. Fructose-Bisphosphate Aldolase, Putative (EC 4.1.2.13), encoded by bcv:Bcav_3640.
- H4MPT + L-Serine <-> 5,10-Methylenetetrahydromethanopterin + H2O + Glycine in the cytosol. 5,10-methylenetetrahydromethanopterin:glycine hydroxymethyltransferase (EC 2.1.2.-, 2.1.2.1), encoded by bpsc:BBPC_1004.

Chlorocyclohexane and chlorobenzene degradation
- Chloroacetic acid + H2O <-> Cl- + H+ + Glycolate in the cytosol. Chloroacetic acid halidohydrolase (EC 3.8.1.2, 3.8.1.3), encoded by bpsc:BBPC_0877 or bbp:BBPR_0627.

pyruvate fermentation to acetate and lactate I
- NAD + CoA + Pyruvate <-> NADH + CO2 + Acetyl-CoA in the cytosol. Pyruvate Dehydrogenase (EC 1.2.1.-, 1.2.1.M10, 1.2.4.1), encoded by bpsc:BBPC_1057.

superpathway of cytosolic glycolysis (plants), pyruvate dehydrogenase and TCA cycle
- NAD + CoA + 2-Oxoglutarate <-> NADH + CO2 + Succinyl-CoA in the cytosol. 2-Oxoglutarate dehydrogenase complex (EC 1.2.1.M9, 1.2.4.2, 1.8.1.4), encoded by bpsc:BBPC_1057.

cyanate degradation
- H+ + H2CO3 <-> H2O + CO2 in the cytosol. Carbonic acid hydro-lyase (EC 4.2.1.1), encoded by bpsc:BBPC_0013.

Steroid hormone biosynthesis
- Estrone 3-sulfate + H2O -> Estrone + Sulfate + H+ in the cytosol. Estrone 3-sulfate sulfohydrolase (EC 3.1.6.1, 3.1.6.2), encoded by vir:X953_15095.

Sulfur metabolism
- Alkanesulfonate + O2 + FMNH2 <-> H2O + FMN + Sulfite + RCHO in the cytosol. alkanesulfonate, reduced-FMN:oxygen oxidoreductase (EC 1.14.14.5), encoded by pam:PANA_1376.

Phosphonate and phosphinate metabolism
- Fosfonet + H2O -> Phosphate + Acetate + H+ in the cytosol. Phosphonoacetate phosphonohydrolase (EC 3.11.1.2), encoded by muh:HYN43_024620.
- Demethylphosphinothricin + Acetyl-CoA <-> N-Adpt + CoA + H+ in the cytosol. acetyl-CoA:demethylphosphinothricin N-acetyltransferase (EC 2.3.1.-, 2.3.1.183), encoded by strc:AA958_19955.

Ascorbate and aldarate metabolism
- L-Gulonolactone + H2O <-> Gulonate + H+ in the cytosol. L-Gulono-1,4-lactone lactonohydrolase (EC 3.1.1.17, 3.1.1.25), encoded by gmr:GmarT_39380.

Caprolactam degradation
- 2-Oxepanone + H2O -> 6-Hydroxyhexanoate + H+ in the cytosol. epsilon-Caprolactone lactonohydrolase (EC 3.1.1.-, 3.1.1.17), encoded by gmr:GmarT_39380.

Butanoate metabolism
- Butanal + NADH + H+ <-> n-Butanol + NAD in the cytosol. rxn02527 (EC 1.1.1.-), encoded by pbq:C3V37_03480.
- NADPH + H+ + Butanal <-> NADP + n-Butanol in the cytosol. ENZRXN-201-RXN (EC 1.1.1.-), encoded by pbq:C3V37_03480.

acetyl-CoA fermentation to butanoate II
- 3-Hydroxybutanoyl-CoA + NADP <-> Acetoacetyl-CoA + NADPH + H+ in the cytosol. (S)-3-Hydroxybutanoyl-CoA:NADP+ oxidoreductase (EC 1.1.1.157, 1.1.1.36), encoded by bpsc:BBPC_0762.

Biosynthesis of ansamycins
- Aminofructose 6-phosphate + ribose-5-phosphate <-> Iminoerythrose 4-phosphate + Sedoheptulose7-phosphate in the cytosol. 1-deoxy-1-imino-D-erythrose 4-phosphate synthase (EC 2.2.1.1), encoded by bpsc:BBPC_0945.

nylon-6 oligomer degradation
- N-(6-Aminohexanoyl)-6-aminohexanoate + H2O <-> 2 Epsilcapramine in the cytosol. N-(6-Aminohexanoyl)-6-aminohexanoate amidohydrolase (EC 3.5.1.46), encoded by arr:ARUE_c40930.

enterobacterial common antigen biosynthesis
- UDP-N-acetylglucosamine + Undecaprenylphosphate <-> Undecaprenyl diphospho N-acetyl-glucosamine + UMP in the cytosol. Udp-N-Acetyl-D-Glucosamine:Undecaprenyl-Phosphate N-Acetyl-D-Glucosamine Phosphotransferase (EC 2.7.8.33), encoded by gur:Gura_3046 or bpsc:BBPC_0486.

mevalonate pathway II (archaea)
- 5-phosphomevalonate + H+ -> Isopentenyl phosphate + H2O + CO2 in the cytosol. phosphomevalonate decarboxylase, no gene assigned.

L-lysine biosynthesis I
- Pyruvate + L-Aspartate4-semialdehyde -> Dihydrodipicolinate + 2 H2O + H+ in the cytosol. L-Aspartate-4-Semialdehyde Hydro-Lyase (Adding Pyruvate And Cyclizing) (EC 4.2.1.52), no gene assigned.

L-proline biosynthesis II (from arginine)
- H2O + 2 H+ + Citrulline <-> CO2 + NH3 + Ornithine in the cytosol. L-Citrulline N5-carbamoyldihydrolase (EC 3.5.1.20), no gene assigned.

ATP biosynthesis
- H2O [extracellular] + ATP [cytosol] + 3 H+ [extracellular] <-> ADP [cytosol] + Phosphate [cytosol] + 4 H+ [cytosol]. Coupling Factors (F0, F1 And Cf1) (EC 3.6.3.14, 7.1.2.2), no gene assigned.

thiosulfate oxidation II (via tetrathionate)
- (4-hydroxyphenyl)oxidanyl + 2 H2S2O3 <-> Tetrathionate + H+ + Quinol in the cytosol. Thiosulfate:Quinone Oxidoreductase (EC 1.8.5.2), no gene assigned.
- 2 H2S2O3 + Ubiquinone-8 <-> Tetrathionate + Ubiquinol-8 in the cytosol. Thiosulfate:Quinone Oxidoreductase (EC 1.8.5.2), no gene assigned.

pyrimidine deoxyribonucleotides de novo biosynthesis II
- Reduced-flavodoxins + CTP + 2 H+ <-> Oxidized-flavodoxins + H2O + dCTP in the cytosol. RXN0-723, no gene assigned.
- UTP + 2 H+ + Reduced-flavodoxins <-> H2O + dUTP + Oxidized-flavodoxins in the cytosol. RXN0-724, no gene assigned.

thiazole biosynthesis III (eukaryotes)
- 2-carboxylate-4-methyl-5-beta-(ethyl adenosine 5-diphosphate) thiazole + H2O -> CO2 + AMP + H+ + 4-Methyl-5--2-phosphoethyl-thiazole in the cytosol. Rxnqt-4301.C, no gene assigned.

L-methionine biosynthesis IV (archaea)
- 2 Reduced-ferredoxins + 3 H+ + H2S + L-Aspartate4-semialdehyde <-> 2 Oxidized-ferredoxins + H2O + Homocysteine in the cytosol. rxn41427_c (EC 2.8.1.m), no gene assigned.

iron reduction and absorption
- 2 Fe2+ [extracellular] <-> 2 Fe2+ [cytosol]. RXN-9458.ce, no gene assigned.

superpathway of purine nucleotides de novo biosynthesis II
- GTP + 2 H+ + Reduced-flavodoxins <-> H2O + dGTP + Oxidized-flavodoxins in the cytosol. RXN0-746, no gene assigned.
- ATP + 2 H+ + Reduced-flavodoxins <-> H2O + dATP + Oxidized-flavodoxins in the cytosol. RXN0-745, no gene assigned.

L-leucine degradation I
- NAD + CoA + 4MOP <-> Isovaleryl-CoA + NADH + CO2 in the cytosol. 4-Methyl-2-Oxopentanoate:Nad+ Oxidoreductase (Coa-Mehtylpropanoylating) (EC 1.2.1.25), no gene assigned.

archaetidylserine and archaetidylethanolamine biosynthesis
- (2S)-2,3-bis{[(3R,7R,11R)-3,7,11,15-tetramethylhexadecyl]oxy}propyl phosphate + 16 Oxidized-ferredoxins <-> 2,3-Bis-O-(geranylgeranyl)glycerol 1-phosphate + 16 H+ + 16 Reduced-ferredoxins in the cytosol. rxn45744_c, no gene assigned.
- 8 NAD(P)+ + (2S)-2,3-bis{[(3R,7R,11R)-3,7,11,15-tetramethylhexadecyl]oxy}propyl phosphate <-> 8 H+ + 2,3-Bis-O-(geranylgeranyl)glycerol 1-phosphate + 8 NADH-P-OR-NOP in the cytosol. rxn46348_c (EC 1.3.1.101), no gene assigned.

nitrogen fixation II (flavodoxin)
- N2 + 16 H2O + 16 ATP + 4 Reduced-flavodoxins <-> 16 ADP + 16 Phosphate + 2 NH3 + 6 H+ + H2 + 4 Oxidized-flavodoxins in the cytosol. rxn46323_c (EC 1.19.6.1), no gene assigned.

4-aminophenol degradation
- H2O + H+ + p-Aminophenol <-> NH3 + Quinol in the cytosol. benzene-1,4-diol synthase (EC 3.5.4.-), no gene assigned.

thiazole component of thiamine diphosphate biosynthesis IV
- NAD + Glycine + H2S -> 3 H2O + H+ + Nicotinamide + 2-carboxylate-4-methyl-5-beta-(ethyl adenosine 5-diphosphate) thiazole in the cytosol. rxn45535_c (EC 2.4.2.59), no gene assigned.

nitrate reduction I (denitrification)
- Nitrite [extracellular] + Nitrate [extracellular] <-> Nitrite [cytosol] + Nitrate [cytosol]. Trans-Rxn0-239.Cp, no gene assigned.

indole-3-acetate degradation
- O2 + 3 H+ + Anthranilate + NADH-P-OR-NOP <-> CO2 + NH3 + Catechol + NAD(P)+ in the cytosol. Anthranilate Hydroxylase (EC 1.14.12.1), no gene assigned.

assimilatory sulfate reduction II
- 3 H2O + H2S + 6 Oxidized-ferredoxins <-> 6 H+ + Sulfite + 6 Reduced-ferredoxins in the cytosol. SULFITE-REDUCTASE-FERREDOXIN-RXN (EC 1.8.7.1), no gene assigned.

oleoresin monoterpene volatiles biosynthesis
- Geranyldiphosphate -> PPi + H+ + (-)-beta-Phellandrene in the cytosol. (-)-Beta-Phellandrene Synthase (EC 4.2.3.52), no gene assigned.

poly(ribitol phosphate) wall teichoic acid biosynthesis I (B. subtilis)
- Undecaprenyl diphospho N-acetyl-glucosamine + UDP-N-acetyl-D-mannosamine <-> N-Acetyl-beta-D-mannosaminyl-1,4-N-acetyl-D- glucosaminyldiphosphoundecaprenol + UDP in the cytosol. Udp-N-Acetyl-D-Mannosamine:N-Acetyl-Beta-D-Glucosaminyldiphosphoundecaprenol Beta-1,4-N-Acetylmannosaminyltransferase (EC 2.4.1.187), no gene assigned.

Monoterpenoid biosynthesis
- H2O + Geranyldiphosphate <-> Fenchyl alcohol + PPi + H+ in the cytosol. Geranyl-Diphosphate Diphosphate-Lyase [Cyclizing, (-)-Endo-Fenchol-Forming] (EC 4.2.3.10), no gene assigned.

nitrite-dependent anaerobic methane oxidation
- 2 NO <-> O2 + N2 in the cytosol. R09996, no gene assigned.

1,3-propanediol biosynthesis (engineered)
- D-Glucose [extracellular] + H+ [extracellular] <-> D-Glucose [cytosol] + H+ [cytosol]. D-glucose transport in via proton symport, no gene assigned.